One subsystem of Path2Models BMID000000141805, a genome-scale metabolic model of Streptococcus agalactiae serotype V (strain ATCC BAA-611 / 2603 V/R): 6 reactions and 14 genes.
The model assigns no subsystems; reactions are grouped by the KEGG pathway of their KEGG reaction, so a group may be only a fragment of its pathway. Arrows are two-way because the pipeline did not curate directions.

1. L-ribulose-5-phosphate 4-epimerase, EC 5.1.3.4
   D-xylulose 5-phosphate(2-) <-> L-ribulose 5-phosphate(2-)  (intracellular)
   Genes: SAG1810 or MetaCyc_GHVY_1906_MONOMER

2. L-ribulose-5-phosphate 3-epimerase, EC 5.-.-.-, 5.1.3.1, 5.1.3.22
   L-xylulose 5-phosphate(2-) <-> L-ribulose 5-phosphate(2-)  (intracellular)
   Genes: SAG1811 or MetaCyc_GHVY_1907_MONOMER

3. R07671, EC 2.7.1.69
   ascorbate + Protein N(pi)-phospho-L-histidine <-> Protein histidine + L-ascorbate-6-phosphate  (intracellular)
   Genes: SAG0197 or SAG0198 or SAG1813 or SAG1814 or SAG1815

4. R07677, EC 3.1.1.-
   H2O + L-ascorbate-6-phosphate <-> H(+) + 3-dehydro-L-gulonate 6-phosphate  (intracellular)
   Genes: SAG1800 or MetaCyc_GHVY_1896_MONOMER

5. 3-dehydro-L-gulonate-6-phosphate carboxy-lyase, EC 4.1.1.85
   H(+) + 3-dehydro-L-gulonate 6-phosphate <-> L-xylulose 5-phosphate(2-) + CO(2)  (intracellular)
   Genes: SAG1812 or MetaCyc_GHVY_1908_MONOMER

6. ATP:3-dehydro-L-gulonate 6-phosphotransferase, EC 2.7.1.53
   H(+) + 3-dehydro-L-gulonate 6-phosphate + ADP <-> ATP + 3-dehydro-L-gulonate  (intracellular)
   Genes: SAG1803

Genes: SAG1812, MetaCyc_GHVY_1908_MONOMER, SAG1803, SAG1810, MetaCyc_GHVY_1906_MONOMER, SAG1811, MetaCyc_GHVY_1907_MONOMER, SAG0197, SAG0198, SAG1813, SAG1814, SAG1815, SAG1800, MetaCyc_GHVY_1896_MONOMER

Subsystem: Ascorbate and aldarate metabolism